One subsystem of 778_or_mb1_mdr_rdr_dp_mb2_lib_bz_fix (JorgeAEP/JorgeEspejel_MasterThesis), a genome-scale metabolic model of an organism or community that the file does not name: 14 reactions and 19 genes.
The model file names no subsystems; reactions are grouped by the subsystem or pathway that their identifiers have in BiGG, VMH, KEGG or MetaCyc, so a group may be only a fragment of its pathway.

reaction | equation | compartment | EC | gene rule | PMID
AAAN | Acetaldehyde + Acetyl-CoA + H+ + NADH ⇌ S-acetoin + CoA + NAD+ | cytosol | - | CMBLPF_05817 and CMBLPF_05818 | -
ARSR | R Acetoin ⇌ S-acetoin | cytosol | - | - | -
3-HYDROXYBUTYRATE-DEHYDROGENASE-RXN | (R)-3-Hydroxybutanoate + NAD+ ⇌ Acetoacetate + H+ + NADH | cytosol | 1.1.1.30 | CMBLPF_05410 or CMBLPF_06149 | -
R R  butanediol dehydrogenase | R R 2 3 Butanediol + NAD+ ⇌ R Acetoin + H+ + NADH | cytosol | 1.1.1.4 | CMBLPF_02872 or CMBLPF_05842 | -
Acetoin dehydrogenase | R Acetoin + NAD+ → Diacetyl + H+ + NADH | cytosol | 1.1.1.303 | CMBLPF_03123 or CMBLPF_05522 | -
ACTD_1 | Diacetyl + NADH + H+ → R Acetoin + NAD+ | cytosol | - | CMBLPF_01402 | -
Acetoin dehydrogenase | R Acetoin + NADP+ → Diacetyl + H+ + NADPH | cytosol | - | CMBLPF_03123 or CMBLPF_05522 | -
SAOR | Diacetyl + NADH + H+ → S-acetoin + NAD+ | cytosol | - | CMBLPF_01402 | -
Butanol synthase | Butanal + H+ + NADH ⇌ 1-Butanol + NAD+ | cytosol | 1.1.1.- | CMBLPF_01400 or CMBLPF_03185 or CMBLPF_03311 or CMBLPF_04695 or CMBLPF_04744 or CMBLPF_04982 | -
Butanol synthase (NADPH) | Butanal + H+ + NADPH → 1-Butanol + NADP+ | cytosol | 1.1.1.-, 1.1.1.1, 1.1.1.188, 1.1.1.2, 1.1.1.21 | CMBLPF_02713 | -
HCO3 equilibration reaction | CO2 + H2O ⇌ H+ + Bicarbonate | cytosol | 4.2.1.1 | CMBLPF_04188 (can also be spontaneous) | -
T2ECR | Crotonoyl-CoA + H+ + NADPH → Butanoyl-CoA + NADP+ | cytosol | - | CMBLPF_06151 | -
Phosphate butyryltransferase | Butanoyl-CoA + Phosphate ⇌ Butanoyl phosphate + CoA | cytosol | 2.3.1.19 | CMBLPF_05226 | -
VACOAI_2 | 4 H+ + Vinylacetyl-CoA ⇌ Crotonyl-CoA | cytosol | - | - | -

Subsystem: Butanoate metabolism